Lipids in an organism or community that the file does not name
Subsystem of universe_bacteria (cdanielmachado/carveme), a genome-scale metabolic model of an organism or community that the file does not name. It holds 14 reactions.
The model file names no subsystems; reactions are grouped by the subsystem or pathway that their identifiers have in BiGG, VMH, KEGG or MetaCyc, so a group may be only a fragment of its pathway.

reaction | equation | compartment | EC | gene rule | PMID
Acetyl CoA C acyltransferase  decanoyl CoA | Acetyl-CoA + Decanoyl CoA <-> 3-Oxododecanoyl-CoA + CoA | cytosol | 2.3.1.16 | - | -
Acetyl CoA C acyltransferase  dodecanoyl CoA | Acetyl-CoA + Dodecanoyl CoA n C120CoA <-> 3-Oxotetradecanoyl-CoA + CoA | cytosol | - | - | -
Acyl CoA dehydrogenase  2 methylbutnoyl CoA | 2 2-Methylbutanoyl-CoA + O2 -> 2 Trans-2-Methylbut-2-enoyl-CoA + 2 H2O | cytosol | 1.3.99.2 | - | -
Acyl CoA dehydrogenase  decanoyl CoA | Decanoyl CoA + NAD+ <-> Trans-Dec-2-enoyl-CoA + H+ + NADH | cytosol | 1.3.99.3 | - | -
Acyl CoA dehydrogenase  dodecanoyl CoA | Dodecanoyl CoA n C120CoA + NAD+ <-> H+ + NADH + Trans Dodec 2 enoyl CoA | cytosol | - | - | -
3 hydroxyacyl CoA dehydratase  3 hydroxydodecanoyl CoA | (S)-3-Hydroxydodecanoyl-CoA <-> H2O + Trans Dodec 2 enoyl CoA | cytosol | 4.2.1.17, 4.2.1.74 | - | -
Acyl-CoA dehydrogenase (hexadecanoyl-CoA) | NAD+ + Palmitoyl-CoA (n-C16:0CoA) <-> H+ + Trans-Hexadec-2-enoyl-CoA + NADH | cytosol | - | - | -
Enoyl CoA hydratase  bacterial | 2-Methylprop-2-enoyl-CoA + H2O + H+ <-> S 3 Hydroxyisobutyryl CoA C25H38N7O18P3S | cytosol | 4.2.1.17 | - | -
3 hydroxyacyl CoA dehydrogenase  acetoacetyl CoA | Acetoacetyl-CoA + H+ + NADH <-> S 3 Hydroxybutyryl CoA + NAD+ | cytosol | 1.1.1.35 | - | -
3 hydroxyacyl CoA dehydratase  3 hydroxybutanoyl CoA | S 3 Hydroxybutyryl CoA <-> Crotonoyl-CoA + H2O | cytosol | 4.2.1.150, 4.2.1.17, 4.2.1.55 | - | -
3 hydroxyacyl CoA dehydrogenase | 3-Hydroxy-2-methylpropanoate + NAD+ -> H+ + S Methylmalonate semialdehyde + NADH | cytosol | - | - | -
B-ketoacyl synthetase (n-C14:0) | Acetyl-CoA + 17 H+ + 6 Malonyl CoA + 12 NADPH -> 6 CO2 + 7 CoA + 5 H2O + 12 NADP+ + Tetradecanoate (n-C14:0) | cytosol | 2.3.1.41 | - | -
Diacylglycerol kinase | 0.01 1 2 diacylglycerol + ATP -> 0.01 1 2 diacyl sn glycerol 3 phosphate + ADP + H+ | cytosol | - | - | -
Phosphatidic acid phosphatase | 0.01 1 2 diacyl sn glycerol 3 phosphate + H2O -> 0.01 1 2 diacylglycerol + Phosphate | cytosol | - | - | -